De Novo Triacylglycerol Biosynthesis TG(20:4(5Z,8Z,11Z,14Z)/20:4(8Z,11Z,14Z,17Z)/22:2(13Z,16Z)) (SMP0092077, PW093098)

Organism: Rattus norvegicus
Category: Metabolic

Steps:
1. NADH + Dihydroxyacetone phosphate + Hydrogen Ion => NAD + Glycerol 3-phosphate; enzyme: Glycerol-3-phosphate dehydrogenase [NAD(+)], cytoplasmic (Gpd1l)
2. Arachidonyl-CoA + Glycerol 3-phosphate => Coenzyme A + LPA(20:4(5Z,8Z,11Z,14Z)/0:0); enzyme: Glycerol-3-phosphate acyltransferase 2, mitochondrial (Gpat2)
3. Transport: LPA(20:4(5Z,8Z,11Z,14Z)/0:0) [Mitochondrial Outer Membrane] => LPA(20:4(5Z,8Z,11Z,14Z)/0:0) [Endoplasmic Reticulum Membrane]
4. LPA(20:4(5Z,8Z,11Z,14Z)/0:0) + Eicosatetraenoyl-CoA => Coenzyme A + PA(20:4(5Z,8Z,11Z,14Z)/20:4(8Z,11Z,14Z,17Z)); enzyme: 1-acylglycerol-3-phosphate O-acyltransferase 1
5. Water + PA(20:4(5Z,8Z,11Z,14Z)/20:4(8Z,11Z,14Z,17Z)) => DG(20:4(5Z,8Z,11Z,14Z)/20:4(8Z,11Z,14Z,17Z)/0:0) + Phosphate; enzyme: Lipin 2
6. DG(20:4(5Z,8Z,11Z,14Z)/20:4(8Z,11Z,14Z,17Z)/0:0) + Docosadienoyl-CoA => Coenzyme A + TG(20:4(5Z,8Z,11Z,14Z)/20:4(8Z,11Z,14Z,17Z)/22:2(13Z,16Z)); enzyme: Diacylglycerol O-acyltransferase (Dgat1)

Linked pathways:
Glycolysis via Dihydroxyacetone phosphate

Proteins:
Glycerol-3-phosphate dehydrogenase [NAD(+)] (Gpd1l, D3ZAP9); Glycerol-3-phosphate acyltransferase 2, mitochondrial (Gpat2, D3ZI76); 1-acylglycerol-3-phosphate O-acyltransferase 1; Lipin 2; Diacylglycerol O-acyltransferase 1 (Dgat1, Q9ERM3)

Metabolites:
Arachidonyl-CoA; Coenzyme A; DG(20:4(5Z,8Z,11Z,14Z)/20:4(8Z,11Z,14Z,17Z)/0:0); Dihydroxyacetone phosphate; Docosadienoyl-CoA; Eicosatetraenoyl-CoA; Glycerol 3-phosphate; Hydrogen Ion; LPA(20:4(5Z,8Z,11Z,14Z)/0:0); NAD; NADH; PA(20:4(5Z,8Z,11Z,14Z)/20:4(8Z,11Z,14Z,17Z)); Phosphate; TG(20:4(5Z,8Z,11Z,14Z)/20:4(8Z,11Z,14Z,17Z)/22:2(13Z,16Z)); Water

Description:
A triglyceride (TG, triacylglycerol, TAG, or triacylglyceride) is an ester derived from glycerol and three fatty acids. Triglycerides are the main constituents of body fat in humans and other animals, as well as vegetable fat. They are also present in the blood to enable the bidirectional transference of adipose fat and blood glucose from the liver, and are a major component of human skin oils (Wikipedia). De novo biosynthesis of triglycerides is also known as the phosphatidic acid pathway, and it is mainly associated with the liver and adipose tissue. All membrane-localized enzymes are coloured dark green in the image. First, dihydroxyacetone phosphate (or glycerone phosphate) from glycolysis is used by the cytosolic enzyme glycerol-3-phosphate dehydrogenase [NAD(+)] to synthesize sn-glycerol 3-phosphate. Second, the mitochondrial outer membrane enzyme glycerol-3-phosphate acyltransferase esterifies an acyl-group to the sn-1 position of sn-glycerol 3-phosphate to form 1-acyl-sn-glycerol 3-phosphate (lysophosphatidic acid or LPA). The next three steps are localized to the endoplasmic reticulum membrane. The enzyme 1-acyl-sn-glycerol-3-phosphate acyltransferase converts LPA into phosphatidic acid (1,2-diacyl-sn-glycerol 3-phosphate) by esterifying an acyl-group to the sn-2 position of the glycerol backbone. Next, magnesium-dependent phosphatidate phosphatase catalyzes the conversion of phosphatidic acid into diacylglycerol. Last, the enzyme diacylglycerol O-acyltransferase synthesizes triacylglycerol from diacylglycerol and a fatty acyl-CoA.